Steroid degradation - Maribacter sp. MJ134
KEGG pathway mare00984
Organism: Maribacter sp. MJ134 (Prokaryotes > Bacteria > Bacteroidota > Maribacter)
Genes are placed on KEGG's reference pathway by orthology. The organism may not use every step.
Only part of this genome's gene assignments is listed here.
Class: Metabolism > Xenobiotics biodegradation and metabolism

## Reactions
  3-[(3aS,4S,5R,7aS)-5-Hydroxy-7a-methyl-1-oxooctahydro-1H-inden-4-yl]-3-oxopropanoyl-CoA => Acetyl-CoA + (3aS,4S,5R,7aS)-5-Hydroxy-7a-methyl-1-oxooctahydro-1H-indene-4-carboxyl-CoA. 3-[(3aS,4S,5R,7aS)-5-Hydroxy-7a-methyl-1-oxooctahydro-1H-inden-4-yl]-3-oxopropanoyl-CoA + CoA <=> (3aS,4S,5R,7aS)-5-Hydroxy-7a-methyl-1-oxooctahydro-1H-indene-4-carboxyl-CoA + Acetyl-CoA (R13479, EC 2.3.1.16). Catalysed by acetyl-CoA acyltransferase: EJ994_03205.
  9-Carboxy-6-methyl-3,7-dioxononanoyl-CoA => Acetyl-CoA + 7-Carboxy-4-methyl-5-oxoheptanoyl-CoA. 9-Carboxy-6-methyl-3,7-dioxononanoyl-CoA + CoA <=> 7-Carboxy-4-methyl-5-oxoheptanoyl-CoA + Acetyl-CoA (R13483, EC 2.3.1.16). Catalysed by acetyl-CoA acyltransferase: EJ994_03205.
  3,24-Dioxocholest-4-en-26-oyl-CoA => Propanoyl-CoA + 3-Oxochol-4-en-24-oyl-CoA. 3,24-Dioxocholest-4-en-26-oyl-CoA + CoA <=> 3-Oxochol-4-en-24-oyl-CoA + Propanoyl-CoA (R13467, EC 2.3.1.16). Catalysed by acetyl-CoA acyltransferase: EJ994_03205.
  3,22-Dioxochol-4-en-24-oyl-CoA => Acetyl-CoA + 3-Oxopregnene-20-carboxyl-CoA. 3,22-Dioxochol-4-en-24-oyl-CoA + CoA <=> 3-Oxopregnene-20-carboxyl-CoA + Acetyl-CoA (R13471, EC 2.3.1.16). Catalysed by acetyl-CoA acyltransferase: EJ994_03205.
